One subsystem of AGORA2 Ruminococcus obeum A2 162, a genome-scale metabolic model of Ruminococcus obeum A2 162, version 2.01: 8 reactions and 6 genes.

- Acetyl-CoA + Butanoyl-CoA ⇌ 3-Oxohexanoyl-CoA + CoA in the cytosol. acetyl-CoA C-acyltransferase (butanoyl-CoA) (r) (EC 2.3.1.16), encoded by (657314.3.peg.3299 and 657314.3.peg.3300) or 657314.3.peg.3315 or 657314.3.peg.3315.
- Acetyl-CoA + Hexanoyl-CoA (n-C6:0CoA) ⇌ 3-Oxooctanoyl-CoA + CoA in the cytosol. acetyl-CoA C-acyltransferase (hexanoyl-CoA) (r) (EC 2.3.1.16), encoded by (657314.3.peg.3299 and 657314.3.peg.3300) or 657314.3.peg.3315.
- Acetyl-CoA + Octanoyl-CoA (n-C8:0CoA) ⇌ 3-Oxodecanoyl-CoA + CoA in the cytosol. acetyl-CoA C-acyltransferase (octanoyl-CoA) (r) (EC 2.3.1.16), encoded by (657314.3.peg.3299 and 657314.3.peg.3300) or 657314.3.peg.3315.
- Acetyl-CoA + Decanoyl-CoA (n-C10:0CoA) ⇌ 3-Oxododecanoyl-CoA + CoA in the cytosol. acetyl-CoA C-acyltransferase (decanoyl-CoA) (r) (EC 2.3.1.16), encoded by (657314.3.peg.3299 and 657314.3.peg.3300) or 657314.3.peg.3315.
- Acetyl-CoA + Dodecanoyl-CoA (n-C12:0CoA) ⇌ 3-Oxotetradecanoyl-CoA + CoA in the cytosol. acetyl-CoA C-acyltransferase (dodecanoyl-CoA) (r) (EC 2.3.1.16), encoded by (657314.3.peg.3299 and 657314.3.peg.3300) or 657314.3.peg.3315.
- Acetyl-CoA + Tetradecanoyl-CoA (n-C14:0CoA) ⇌ 3-oxopalmitoyl-CoA(4-) + CoA in the cytosol. acetyl-CoA C-acyltransferase (tetradecanoyl-CoA) (r) (EC 2.3.1.16), encoded by (657314.3.peg.3299 and 657314.3.peg.3300) or 657314.3.peg.3315.
- acyl carrier protein + Acetyl-CoA ⇌ Acetyl-ACP + CoA in the cytosol. Acetyl Coenzyme A Acp Transacylase (EC 2.3.1.38), encoded by 657314.3.peg.57 and 657314.3.peg.63.
- acyl carrier protein + Malonyl-CoA ⇌ CoA + Malonyl-[acyl-carrier protein] in the cytosol. Malonyl Coenzyme A-Acp Transacylase (EC 2.3.1.85), encoded by 657314.3.peg.61.

Subsystem: Fatty acid oxidation